A KEGG organism pathway
Organism: Pseudomonas solani PSBB082 (Prokaryotes > Bacteria > other Gammaproteobacteria > Pseudomonas)
The steps and any description are KEGG's general ones. This genome's genes are matched to them by orthology.
Only part of this genome's gene assignments is listed here.

Interactions and regulation (reference wiring, genes placed by orthology):
  Taurine is linked to tauB (relation type not given).
  L-Cystine is linked to the complex of tcyN + tcyJ (relation type not given).
  Lipopolysaccharide is linked to lptB (relation type not given).
  Heme is linked to the complex of ccmA + ccmB (relation type not given).
  Urea is linked to the complex of urtE + urtD + urtC + urtB + urtA (relation type not given).
  Phospholipid is linked to mlaD (relation type not given).
  Zinc cation is linked to the complex of znuC + znuB (relation type not given).

Genes:
  mlaD (ACSC9U_19840): phospholipid/cholesterol/gamma-HCH transport system substrate-binding protein [K02067]
  ccmA (ACSC9U_14590): heme exporter protein A [K02193; EC 7.6.2.5]
  ccmB (ACSC9U_14585): heme exporter protein B [K02194]
  tcyJ (ACSC9U_24280): L-cystine transport system substrate-binding protein [K02424]
  lptB (ACSC9U_19875): lipopolysaccharide export system ATP-binding protein [K06861; EC 7.5.2.5]
  ftsE (ACSC9U_27550): cell division transport system ATP-binding protein [K09812]
  znuB (ACSC9U_25955): zinc transport system permease protein [K09816]
  znuC (ACSC9U_25960): zinc transport system ATP-binding protein [K09817; EC 7.2.2.20]
  tcyN (ACSC9U_24290): L-cystine transport system ATP-binding protein [K10010; EC 7.4.2.1]
  tauB (ACSC9U_24200): taurine transport system ATP-binding protein [K10831; EC 7.6.2.7]
  urtA (ACSC9U_22040): urea transport system substrate-binding protein [K11959]
  urtA (ACSC9U_29480): urea transport system substrate-binding protein [K11959]
  urtB (ACSC9U_29485): urea transport system permease protein [K11960]
  urtC (ACSC9U_22050): urea transport system permease protein [K11961]
  urtC (ACSC9U_29490): urea transport system permease protein [K11961]
  urtD (ACSC9U_22055): urea transport system ATP-binding protein [K11962]
  urtD (ACSC9U_29495): urea transport system ATP-binding protein [K11962]
  urtE (ACSC9U_22060): urea transport system ATP-binding protein [K11963]
  urtE (ACSC9U_29500): urea transport system ATP-binding protein [K11963]

The pathway described above: ABC transporters - Pseudomonas solani PSBB082
KEGG pathway psob02010
Class: Environmental Information Processing > Membrane transport
